L-arginine biosynthesis III (via N-acetyl-L-citrulline) in Veillonella sp. oral taxon 158 str. F0412
Subsystem of Generated by homology with MetaCyc database (JunGeng/Microbiota-D3), a genome-scale metabolic model of Veillonella sp. oral taxon 158 str. F0412. It holds 3 reactions and 3 genes.

reaction | equation | compartment | EC | gene rule | PMID
arginosuccinate synthetase;argininosuccinate synthase | ATP + L-aspartate + L-citrulline => AMP + L-arginino-succinate + diphosphate + H+ | system | 6.3.4.5 | WP_009352478.1 | -
acetylornithine aminotransferase;acetylornithine transaminase;N-acetylornithine aminotransferase | 2-oxoglutarate + N-acetyl-L-ornithine <=> N-acetyl-L-glutamate 5-semialdehyde + L-glutamate | system | 2.6.1.11 | WP_009351042.1 | -
acetylglutamate kinase | N-acetyl-L-glutamate + ATP <=> ADP + N-acetylglutamyl-phosphate | system | 2.7.2.8 | WP_009351070.1 | -

Genes: WP_009352478.1, WP_009351042.1, WP_009351070.1